blankName (saracardoso/Metabolic_Models): Transport reactions (part 5 of 21)
Organism: Homo sapiens
4034 reactions and 586 genes.

672. MAR05891
   citrulline [cytosol] + Na+ [extracellular] + valine [extracellular] -> citrulline [extracellular] + Na+ [cytosol] + valine [cytosol]
   Genes: SLC7A6
   Evidence: PMID 14770309, 14770310

673. MAR05984
   citrulline [extracellular] + threonine [cytosol] -> citrulline [cytosol] + threonine [extracellular]
   Genes: SLC7A9 and SLC7A6 and SLC3A1
   Evidence: PMID 14770309, 14770310

674. MAR05896
   citrulline [cytosol] + Na+ [extracellular] + threonine [extracellular] -> citrulline [extracellular] + Na+ [cytosol] + threonine [cytosol]
   Genes: SLC7A6
   Evidence: PMID 14770309, 14770310

675. MAR05985
   citrulline [extracellular] + homoserine [cytosol] -> citrulline [cytosol] + homoserine [extracellular]
   Genes: SLC7A9 and SLC7A6 and SLC3A1
   Evidence: PMID 14770309, 14770310

676. MAR05901
   citrulline [cytosol] + homoserine [extracellular] + Na+ [extracellular] -> citrulline [extracellular] + homoserine [cytosol] + Na+ [cytosol]
   Genes: SLC7A6
   Evidence: PMID 14770309, 14770310

677. MAR05986
   citrulline [extracellular] + isoleucine [cytosol] -> citrulline [cytosol] + isoleucine [extracellular]
   Genes: SLC7A9 and SLC7A6 and SLC3A1
   Evidence: PMID 14770309, 14770310

678. MAR05906
   citrulline [cytosol] + isoleucine [extracellular] + Na+ [extracellular] -> citrulline [extracellular] + isoleucine [cytosol] + Na+ [cytosol]
   Genes: SLC7A6
   Evidence: PMID 14770309, 14770310

679. MAR05092
   isoleucine [cytosol] -> isoleucine [extracellular]
   Genes: (SLC7A8 and SLC3A2) or SLC7A2 or SLC7A5 or SLC36A1 or SLC7A1 or SLC43A1 or SLC7A7 or SLC7A3 or SLC43A2
   Evidence: PMID 12930836, 16288981, 911815, 10049700, 10574970, 11389679, 11557028, 11564694, 12824232, 14574404 Closed in the default model.

680. MAR05316
   isoleucine [extracellular] + Na+ [extracellular] -> isoleucine [cytosol] + Na+ [cytosol]
   Genes: SLC6A15 or SLC6A19 or SLC6A14
   Evidence: PMID 12930836, 17322374 Closed in the default model.

681. MAR05472
   glycine [cytosol] + isoleucine [extracellular] <-> glycine [extracellular] + isoleucine [cytosol]
   Genes: SLC7A5
   Evidence: PMID 14770309, 14770310

682. MAR05320
   glycine [extracellular] + Na+ [extracellular] -> glycine [cytosol] + Na+ [cytosol]
   Genes: SLC38A1 or SLC38A2 or SLC38A4 or SLC6A19 or SLC6A14
   Evidence: PMID 12845534, 10823827, 11452978, 15632147 Closed in the default model.

683. MAR05460
   glycine [cytosol] + serine [extracellular] <-> glycine [extracellular] + serine [cytosol]
   Genes: SLC7A5 or SLC7A10 or SLC3A2
   Evidence: PMID 14770309, 14770310

684. MAR05462
   glycine [cytosol] + tryptophan [extracellular] <-> glycine [extracellular] + tryptophan [cytosol]
   Genes: SLC7A5
   Evidence: PMID 14770309, 14770310

685. MAR05463
   glycine [cytosol] + phenylalanine [extracellular] <-> glycine [extracellular] + phenylalanine [cytosol]
   Genes: SLC7A5
   Evidence: PMID 14770309, 14770310

686. MAR05464
   glycine [cytosol] + tyrosine [extracellular] <-> glycine [extracellular] + tyrosine [cytosol]
   Genes: SLC7A5
   Evidence: PMID 14770309, 14770310

687. MAR05466
   glycine [cytosol] + leucine [extracellular] <-> glycine [extracellular] + leucine [cytosol]
   Genes: SLC7A5
   Evidence: PMID 14770309, 14770310

688. MAR05467
   glycine [cytosol] + proline [extracellular] <-> glycine [extracellular] + proline [cytosol]
   Genes: SLC7A5
   Evidence: PMID 14770309, 14770310

689. MAR05469
   glycine [cytosol] + valine [extracellular] <-> glycine [extracellular] + valine [cytosol]
   Genes: SLC7A5
   Evidence: PMID 14770309, 14770310

690. MAR05470
   glycine [cytosol] + threonine [extracellular] <-> glycine [extracellular] + threonine [cytosol]
   Genes: SLC7A5 or SLC7A10 or SLC3A2
   Evidence: PMID 14770309, 14770310

691. MAR05471
   glycine [cytosol] + homoserine [extracellular] <-> glycine [extracellular] + homoserine [cytosol]
   Genes: SLC7A5
   Evidence: PMID 14770309, 14770310

692. MAR05588
   glutamine [cytosol] + glycine [extracellular] + Na+ [extracellular] -> glutamine [extracellular] + glycine [cytosol] + Na+ [cytosol]
   Genes: SLC7A6 or SLC7A5
   Evidence: PMID 14770309, 14770310

693. MAR05493
   glutamine [cytosol] + leucine [extracellular] <-> glutamine [extracellular] + leucine [cytosol]
   Genes: SLC7A5
   Evidence: PMID 14770309, 14770310

694. MAR05494
   glutamine [cytosol] + proline [extracellular] <-> glutamine [extracellular] + proline [cytosol]
   Genes: SLC7A5
   Evidence: PMID 14770309, 14770310

695. MAR05496
   glutamine [cytosol] + valine [extracellular] <-> glutamine [extracellular] + valine [cytosol]
   Genes: SLC7A5
   Evidence: PMID 14770309, 14770310

696. MAR05497
   glutamine [cytosol] + threonine [extracellular] <-> glutamine [extracellular] + threonine [cytosol]
   Genes: SLC7A5 or SLC7A10 or SLC3A2
   Evidence: PMID 14770309, 14770310

697. MAR05498
   glutamine [cytosol] + homoserine [extracellular] <-> glutamine [extracellular] + homoserine [cytosol]
   Genes: SLC7A5
   Evidence: PMID 14770309, 14770310

698. MAR05499
   glutamine [cytosol] + isoleucine [extracellular] <-> glutamine [extracellular] + isoleucine [cytosol]
   Genes: SLC7A5
   Evidence: PMID 14770309, 14770310

699. MAR05617
   glutamine [extracellular] + glycine [cytosol] + Na+ [extracellular] -> glutamine [cytosol] + glycine [extracellular] + Na+ [cytosol]
   Genes: SLC7A6 or SLC7A5
   Evidence: PMID 14770309, 14770310

700. MAR05634
   glutamine [cytosol] + Na+ [extracellular] + serine [extracellular] -> glutamine [extracellular] + Na+ [cytosol] + serine [cytosol]
   Genes: SLC7A6 or SLC1A5
   Evidence: PMID 14770309, 14770310

701. MAR05619
   glutamine [extracellular] + Na+ [extracellular] + serine [cytosol] -> glutamine [cytosol] + Na+ [cytosol] + serine [extracellular]
   Genes: SLC7A6 or SLC1A5
   Evidence: PMID 14770309, 14770310

702. MAR05649
   glutamine [cytosol] + methionine [extracellular] + Na+ [extracellular] -> glutamine [extracellular] + methionine [cytosol] + Na+ [cytosol]
   Genes: SLC7A6 or SLC7A5
   Evidence: PMID 14770309, 14770310

703. MAR05620
   glutamine [extracellular] + methionine [cytosol] + Na+ [extracellular] -> glutamine [cytosol] + methionine [extracellular] + Na+ [cytosol]
   Genes: SLC7A6 or SLC7A5
   Evidence: PMID 14770309, 14770310

704. MAR05664
   glutamine [cytosol] + Na+ [extracellular] + tryptophan [extracellular] -> glutamine [extracellular] + Na+ [cytosol] + tryptophan [cytosol]
   Genes: SLC7A6 or SLC7A5
   Evidence: PMID 14770309, 14770310

705. MAR05621
   glutamine [extracellular] + Na+ [extracellular] + tryptophan [cytosol] -> glutamine [cytosol] + Na+ [cytosol] + tryptophan [extracellular]
   Genes: SLC7A6 or SLC7A5
   Evidence: PMID 14770309, 14770310

706. MAR05679
   glutamine [cytosol] + Na+ [extracellular] + phenylalanine [extracellular] -> glutamine [extracellular] + Na+ [cytosol] + phenylalanine [cytosol]
   Genes: SLC7A6
   Evidence: PMID 14770309, 14770310

707. MAR05622
   glutamine [extracellular] + Na+ [extracellular] + phenylalanine [cytosol] -> glutamine [cytosol] + Na+ [cytosol] + phenylalanine [extracellular]
   Genes: SLC7A6 or SLC7A5
   Evidence: PMID 14770309, 14770310

708. MAR05694
   glutamine [cytosol] + Na+ [extracellular] + tyrosine [extracellular] -> glutamine [extracellular] + Na+ [cytosol] + tyrosine [cytosol]
   Genes: SLC7A6
   Evidence: PMID 14770309, 14770310

709. MAR05623
   glutamine [extracellular] + Na+ [extracellular] + tyrosine [cytosol] -> glutamine [cytosol] + Na+ [cytosol] + tyrosine [extracellular]
   Genes: SLC7A6 or SLC7A5
   Evidence: PMID 14770309, 14770310

710. MAR05709
   cysteine [extracellular] + glutamine [cytosol] + Na+ [extracellular] -> cysteine [cytosol] + glutamine [extracellular] + Na+ [cytosol]
   Genes: SLC7A6 or SLC1A5 or SLC1A4
   Evidence: PMID 14770309, 14770310

711. MAR05553
   cysteine [cytosol] + valine [extracellular] <-> cysteine [extracellular] + valine [cytosol]
   Genes: SLC7A5
   Evidence: PMID 14770309, 14770310

712. MAR05554
   cysteine [cytosol] + threonine [extracellular] <-> cysteine [extracellular] + threonine [cytosol]
   Genes: SLC7A5
   Evidence: PMID 14770309, 14770310

713. MAR05555
   cysteine [cytosol] + homoserine [extracellular] <-> cysteine [extracellular] + homoserine [cytosol]
   Genes: SLC7A5
   Evidence: PMID 14770309, 14770310

714. MAR05556
   cysteine [cytosol] + isoleucine [extracellular] <-> cysteine [extracellular] + isoleucine [cytosol]
   Genes: SLC7A5
   Evidence: PMID 14770309, 14770310

715. MAR05707
   cysteine [extracellular] + glycine [cytosol] + Na+ [extracellular] -> cysteine [cytosol] + glycine [extracellular] + Na+ [cytosol]
   Genes: SLC7A6
   Evidence: PMID 14770309, 14770310

716. MAR05594
   cysteine [cytosol] + glycine [extracellular] + Na+ [extracellular] -> cysteine [extracellular] + glycine [cytosol] + Na+ [cytosol]
   Genes: SLC7A6 or SLC7A5
   Evidence: PMID 14770309, 14770310

717. MAR05710
   cysteine [extracellular] + Na+ [extracellular] + serine [cytosol] -> cysteine [cytosol] + Na+ [cytosol] + serine [extracellular]
   Genes: SLC7A6 or SLC1A5 or SLC1A4
   Evidence: PMID 14770309, 14770310

718. MAR05624
   cysteine [cytosol] + glutamine [extracellular] + Na+ [extracellular] -> cysteine [extracellular] + glutamine [cytosol] + Na+ [cytosol]
   Genes: SLC7A6 or SLC1A5
   Evidence: PMID 14770309, 14770310

719. MAR05711
   cysteine [extracellular] + methionine [cytosol] + Na+ [extracellular] -> cysteine [cytosol] + methionine [extracellular] + Na+ [cytosol]
   Genes: SLC7A6
   Evidence: PMID 14770309, 14770310

720. MAR05639
   cysteine [cytosol] + Na+ [extracellular] + serine [extracellular] -> cysteine [extracellular] + Na+ [cytosol] + serine [cytosol]
   Genes: SLC7A6 or SLC1A5 or SLC1A4
   Evidence: PMID 14770309, 14770310

721. MAR05712
   cysteine [extracellular] + Na+ [extracellular] + tryptophan [cytosol] -> cysteine [cytosol] + Na+ [cytosol] + tryptophan [extracellular]
   Genes: SLC7A6
   Evidence: PMID 14770309, 14770310

722. MAR05654
   cysteine [cytosol] + methionine [extracellular] + Na+ [extracellular] -> cysteine [extracellular] + methionine [cytosol] + Na+ [cytosol]
   Genes: SLC7A6 or SLC7A5
   Evidence: PMID 14770309, 14770310

723. MAR05713
   cysteine [extracellular] + Na+ [extracellular] + phenylalanine [cytosol] -> cysteine [cytosol] + Na+ [cytosol] + phenylalanine [extracellular]
   Genes: SLC7A6
   Evidence: PMID 14770309, 14770310

724. MAR05669
   cysteine [cytosol] + Na+ [extracellular] + tryptophan [extracellular] -> cysteine [extracellular] + Na+ [cytosol] + tryptophan [cytosol]
   Genes: SLC7A6 or SLC7A5
   Evidence: PMID 14770309, 14770310

725. MAR05714
   cysteine [extracellular] + Na+ [extracellular] + tyrosine [cytosol] -> cysteine [cytosol] + Na+ [cytosol] + tyrosine [extracellular]
   Genes: SLC7A6
   Evidence: PMID 14770309, 14770310

726. MAR05684
   cysteine [cytosol] + Na+ [extracellular] + phenylalanine [extracellular] -> cysteine [extracellular] + Na+ [cytosol] + phenylalanine [cytosol]
   Genes: SLC7A6
   Evidence: PMID 14770309, 14770310

727. MAR05715
   cysteine [extracellular] + leucine [cytosol] + Na+ [extracellular] -> cysteine [cytosol] + leucine [extracellular] + Na+ [cytosol]
   Genes: SLC7A6
   Evidence: PMID 14770309, 14770310

728. MAR05699
   cysteine [cytosol] + Na+ [extracellular] + tyrosine [extracellular] -> cysteine [extracellular] + Na+ [cytosol] + tyrosine [cytosol]
   Genes: SLC7A6
   Evidence: PMID 14770309, 14770310

729. MAR05716
   cysteine [extracellular] + Na+ [extracellular] + proline [cytosol] -> cysteine [cytosol] + Na+ [cytosol] + proline [extracellular]
   Genes: SLC7A6
   Evidence: PMID 14770309, 14770310

730. MAR05730
   cysteine [cytosol] + leucine [extracellular] + Na+ [extracellular] -> cysteine [extracellular] + leucine [cytosol] + Na+ [cytosol]
   Genes: SLC7A6
   Evidence: PMID 14770309, 14770310

731. MAR05718
   cysteine [extracellular] + Na+ [extracellular] + valine [cytosol] -> cysteine [cytosol] + Na+ [cytosol] + valine [extracellular]
   Genes: SLC7A6
   Evidence: PMID 14770309, 14770310

732. MAR05745
   cysteine [cytosol] + Na+ [extracellular] + proline [extracellular] -> cysteine [extracellular] + Na+ [cytosol] + proline [cytosol]
   Genes: SLC7A6
   Evidence: PMID 14770309, 14770310

733. MAR05719
   cysteine [extracellular] + Na+ [extracellular] + threonine [cytosol] -> cysteine [cytosol] + Na+ [cytosol] + threonine [extracellular]
   Genes: SLC7A6 or SLC1A5 or SLC1A4 or SLC7A11
   Evidence: PMID 14770309, 14770310 Closed in the default model.

734. MAR05775
   cysteine [cytosol] + Na+ [extracellular] + valine [extracellular] -> cysteine [extracellular] + Na+ [cytosol] + valine [cytosol]
   Genes: SLC7A6
   Evidence: PMID 14770309, 14770310

735. MAR05720
   cysteine [extracellular] + homoserine [cytosol] + Na+ [extracellular] -> cysteine [cytosol] + homoserine [extracellular] + Na+ [cytosol]
   Genes: SLC7A6
   Evidence: PMID 14770309, 14770310

736. MAR05790
   cysteine [cytosol] + Na+ [extracellular] + threonine [extracellular] -> cysteine [extracellular] + Na+ [cytosol] + threonine [cytosol]
   Genes: SLC7A6 or SLC1A5 or SLC1A4
   Evidence: PMID 14770309, 14770310

737. MAR05721
   cysteine [extracellular] + isoleucine [cytosol] + Na+ [extracellular] -> cysteine [cytosol] + isoleucine [extracellular] + Na+ [cytosol]
   Genes: SLC7A6
   Evidence: PMID 14770309, 14770310

738. MAR05805
   cysteine [cytosol] + homoserine [extracellular] + Na+ [extracellular] -> cysteine [extracellular] + homoserine [cytosol] + Na+ [cytosol]
   Genes: SLC7A6
   Evidence: PMID 14770309, 14770310

739. MAR05867
   cysteine [extracellular] + lysine [cytosol] + Na+ [extracellular] -> cysteine [cytosol] + lysine [extracellular] + Na+ [cytosol]
   Genes: SLC7A6
   Evidence: PMID 14770309, 14770310

740. MAR05820
   cysteine [cytosol] + isoleucine [extracellular] + Na+ [extracellular] -> cysteine [extracellular] + isoleucine [cytosol] + Na+ [cytosol]
   Genes: SLC7A6
   Evidence: PMID 14770309, 14770310

741. MAR05869
   cysteine [extracellular] + Na+ [extracellular] + ornithine [cytosol] -> cysteine [cytosol] + Na+ [cytosol] + ornithine [extracellular]
   Genes: SLC7A6
   Evidence: PMID 14770309, 14770310

742. MAR05915
   cysteine [cytosol] + lysine [extracellular] -> cysteine [extracellular] + lysine [cytosol]
   Genes: SLC7A9 and SLC7A6 and SLC3A1
   Evidence: PMID 14770309, 14770310

743. MAR05870
   cysteine [extracellular] + histidine [cytosol] + Na+ [extracellular] -> cysteine [cytosol] + histidine [extracellular] + Na+ [cytosol]
   Genes: SLC7A6
   Evidence: PMID 14770309, 14770310

744. MAR05947
   cysteine [cytosol] + ornithine [extracellular] -> cysteine [extracellular] + ornithine [cytosol]
   Genes: SLC7A9 and SLC7A6 and SLC3A1
   Evidence: PMID 14770309, 14770310

745. MAR06377
   cysteine [extracellular] + Na+ [extracellular] -> cysteine [cytosol] + Na+ [cytosol]
   Genes: SLC6A15 or SLC1A5 or SLC1A4 or SLC38A4 or SLC6A19 or SLC6A14
   Evidence: PMID 12845534, 10823827, 11452978, 15632147 Closed in the default model.

746. MAR05963
   cysteine [cytosol] + histidine [extracellular] -> cysteine [extracellular] + histidine [cytosol]
   Genes: SLC7A9 and SLC7A6 and SLC3A1
   Evidence: PMID 14770309, 14770310

747. MAR09599
   chloride [extracellular] + cysteine [extracellular] + 2 Na+ [extracellular] -> chloride [cytosol] + cysteine [cytosol] + 2 Na+ [cytosol]
   Genes: SLC6A9 or SLC6A14 Closed in the default model.

748. MAR05121
   cysteine [cytosol] -> cysteine [mitochondria]
   Evidence: PMID 911815, 12930836, 16288981

749. Transport of L-Cysteine with Symport of Sodium And Antiport of Proton by Snat5 Transporter
   cysteine [extracellular] + H+ [cytosol] + Na+ [extracellular] <-> cysteine [cytosol] + H+ [extracellular] + Na+ [cytosol]
   Genes: SLC38A5
   Evidence: PMID 12845534, 4652039, 18195088

750. Cysteine Transport by B0At3
   chloride [extracellular] + cysteine [extracellular] + Na+ [extracellular] -> chloride [cytosol] + cysteine [cytosol] + Na+ [cytosol]
   Genes: CLTRN and SLC6A18 Closed in the default model.

751. MAR05070
   histidine [cytosol] -> histidine [extracellular]
   Genes: (SLC7A8 and SLC3A2) or SLC7A2 or SLC7A5 or SLC36A1 or SLC7A1 or SLC43A1 or SLC7A7 or SLC7A3 or SLC43A2
   Evidence: PMID 14770310, 11004451, 15465786, 16082501, 17466261, 7718542, 10049700, 10072483, 10391915, 10574970, 11311135, 11389679, 11557028, 11564694, 11742812, 11827462, 12117417, 12824232, 14574404, 7690540, 9751058, 9759917, 12883891, 16288981, 1904693, 4424190, 6432599, 9868191 Closed in the default model.

752. MAR05333
   histidine [extracellular] + Na+ [extracellular] -> histidine [cytosol] + Na+ [cytosol]
   Genes: SLC38A2 or SLC38A4 or SLC6A14
   Evidence: PMID 10823827, 12845534 Closed in the default model.

753. MAR05580
   histidine [cytosol] + lysine [extracellular] <-> histidine [extracellular] + lysine [cytosol]
   Genes: SLC7A6 or SLC7A5
   Evidence: PMID 14770309, 14770310

754. MAR05335
   H+ [cytosol] + histidine [extracellular] + 2 Na+ [extracellular] -> H+ [extracellular] + histidine [cytosol] + 2 Na+ [cytosol]
   Genes: SLC38A3 Closed in the default model.

755. MAR05585
   histidine [cytosol] + ornithine [extracellular] <-> histidine [extracellular] + ornithine [cytosol]
   Genes: SLC7A6 or SLC7A5
   Evidence: PMID 14770309, 14770310

756. MAR05955
   glycine [cytosol] + histidine [extracellular] -> glycine [extracellular] + histidine [cytosol]
   Genes: SLC7A9 and SLC7A6 and SLC3A1
   Evidence: PMID 14770309, 14770310

757. MAR05589
   glycine [extracellular] + Na+ [extracellular] + serine [cytosol] -> glycine [cytosol] + Na+ [cytosol] + serine [extracellular]
   Genes: SLC7A6 or SLC7A5
   Evidence: PMID 14770309, 14770310

758. MAR05632
   glycine [cytosol] + Na+ [extracellular] + serine [extracellular] -> glycine [extracellular] + Na+ [cytosol] + serine [cytosol]
   Genes: SLC7A6 or SLC7A5
   Evidence: PMID 14770309, 14770310

759. MAR05590
   glycine [extracellular] + methionine [cytosol] + Na+ [extracellular] -> glycine [cytosol] + methionine [extracellular] + Na+ [cytosol]
   Genes: SLC7A6 or SLC7A5
   Evidence: PMID 14770309, 14770310

760. MAR05647
   glycine [cytosol] + methionine [extracellular] + Na+ [extracellular] -> glycine [extracellular] + methionine [cytosol] + Na+ [cytosol]
   Genes: SLC7A6 or SLC7A5
   Evidence: PMID 14770309, 14770310

761. MAR05591
   glycine [extracellular] + Na+ [extracellular] + tryptophan [cytosol] -> glycine [cytosol] + Na+ [cytosol] + tryptophan [extracellular]
   Genes: SLC7A6 or SLC7A5
   Evidence: PMID 14770309, 14770310

762. MAR05662
   glycine [cytosol] + Na+ [extracellular] + tryptophan [extracellular] -> glycine [extracellular] + Na+ [cytosol] + tryptophan [cytosol]
   Genes: SLC7A6 or SLC7A5
   Evidence: PMID 14770309, 14770310

763. MAR05592
   glycine [extracellular] + Na+ [extracellular] + phenylalanine [cytosol] -> glycine [cytosol] + Na+ [cytosol] + phenylalanine [extracellular]
   Genes: SLC7A6 or SLC7A5
   Evidence: PMID 14770309, 14770310

764. MAR05677
   glycine [cytosol] + Na+ [extracellular] + phenylalanine [extracellular] -> glycine [extracellular] + Na+ [cytosol] + phenylalanine [cytosol]
   Genes: SLC7A6
   Evidence: PMID 14770309, 14770310

765. MAR05593
   glycine [extracellular] + Na+ [extracellular] + tyrosine [cytosol] -> glycine [cytosol] + Na+ [cytosol] + tyrosine [extracellular]
   Genes: SLC7A6 or SLC7A5
   Evidence: PMID 14770309, 14770310

766. MAR05692
   glycine [cytosol] + Na+ [extracellular] + tyrosine [extracellular] -> glycine [extracellular] + Na+ [cytosol] + tyrosine [cytosol]
   Genes: SLC7A6
   Evidence: PMID 14770309, 14770310

767. MAR05595
   glycine [extracellular] + leucine [cytosol] + Na+ [extracellular] -> glycine [cytosol] + leucine [extracellular] + Na+ [cytosol]
   Genes: SLC7A6 or SLC7A5
   Evidence: PMID 14770309, 14770310

768. MAR05722
   glycine [cytosol] + leucine [extracellular] + Na+ [extracellular] -> glycine [extracellular] + leucine [cytosol] + Na+ [cytosol]
   Genes: SLC7A6
   Evidence: PMID 14770309, 14770310

769. MAR05596
   glycine [extracellular] + Na+ [extracellular] + proline [cytosol] -> glycine [cytosol] + Na+ [cytosol] + proline [extracellular]
   Genes: SLC7A6 or SLC7A5
   Evidence: PMID 14770309, 14770310

770. MAR05737
   glycine [cytosol] + Na+ [extracellular] + proline [extracellular] -> glycine [extracellular] + Na+ [cytosol] + proline [cytosol]
   Genes: SLC7A6
   Evidence: PMID 14770309, 14770310

771. MAR05598
   glycine [extracellular] + Na+ [extracellular] + valine [cytosol] -> glycine [cytosol] + Na+ [cytosol] + valine [extracellular]
   Genes: SLC7A6 or SLC7A5
   Evidence: PMID 14770309, 14770310

772. MAR05767
   glycine [cytosol] + Na+ [extracellular] + valine [extracellular] -> glycine [extracellular] + Na+ [cytosol] + valine [cytosol]
   Genes: SLC7A6
   Evidence: PMID 14770309, 14770310

773. MAR05599
   glycine [extracellular] + Na+ [extracellular] + threonine [cytosol] -> glycine [cytosol] + Na+ [cytosol] + threonine [extracellular]
   Genes: SLC7A6 or SLC7A5
   Evidence: PMID 14770309, 14770310

774. MAR05782
   glycine [cytosol] + Na+ [extracellular] + threonine [extracellular] -> glycine [extracellular] + Na+ [cytosol] + threonine [cytosol]
   Genes: SLC7A6
   Evidence: PMID 14770309, 14770310

775. MAR05600
   glycine [extracellular] + homoserine [cytosol] + Na+ [extracellular] -> glycine [cytosol] + homoserine [extracellular] + Na+ [cytosol]
   Genes: SLC7A6 or SLC7A5
   Evidence: PMID 14770309, 14770310

776. MAR05797
   glycine [cytosol] + homoserine [extracellular] + Na+ [extracellular] -> glycine [extracellular] + homoserine [cytosol] + Na+ [cytosol]
   Genes: SLC7A6
   Evidence: PMID 14770309, 14770310

777. MAR05601
   glycine [extracellular] + isoleucine [cytosol] + Na+ [extracellular] -> glycine [cytosol] + isoleucine [extracellular] + Na+ [cytosol]
   Genes: SLC7A6 or SLC7A5
   Evidence: PMID 14770309, 14770310

778. MAR05812
   glycine [cytosol] + isoleucine [extracellular] + Na+ [extracellular] -> glycine [extracellular] + isoleucine [cytosol] + Na+ [cytosol]
   Genes: SLC7A6
   Evidence: PMID 14770309, 14770310

779. MAR05827
   glycine [extracellular] + lysine [cytosol] + Na+ [extracellular] -> glycine [cytosol] + lysine [extracellular] + Na+ [cytosol]
   Genes: SLC7A6
   Evidence: PMID 14770309, 14770310

780. MAR05907
   glycine [cytosol] + lysine [extracellular] -> glycine [extracellular] + lysine [cytosol]
   Genes: SLC7A9 and SLC7A6 and SLC3A1
   Evidence: PMID 14770309, 14770310

781. MAR05829
   glycine [extracellular] + Na+ [extracellular] + ornithine [cytosol] -> glycine [cytosol] + Na+ [cytosol] + ornithine [extracellular]
   Genes: SLC7A6
   Evidence: PMID 14770309, 14770310

782. MAR05939
   glycine [cytosol] + ornithine [extracellular] -> glycine [extracellular] + ornithine [cytosol]
   Genes: SLC7A9 and SLC7A6 and SLC3A1
   Evidence: PMID 14770309, 14770310

783. MAR05830
   glycine [extracellular] + histidine [cytosol] + Na+ [extracellular] -> glycine [cytosol] + histidine [extracellular] + Na+ [cytosol]
   Genes: SLC7A6
   Evidence: PMID 14770309, 14770310

784. MAR07737
   ATP [cytosol] + 3 glycine [cytosol] + H2O [cytosol] -> ADP [cytosol] + 3 glycine [extracellular] + H+ [cytosol] + Pi [cytosol]
   Genes: SLC32A1 Closed in the default model.

785. MAR06371
   glycine [extracellular] + H+ [extracellular] -> glycine [cytosol] + H+ [cytosol]
   Genes: SLC36A1 or SLC36A4 or SLC36A3 or SLC36A2
   Evidence: PMID 12748860

786. MAR05124
   glycine [cytosol] <-> glycine [mitochondria]
   Genes: SLC25A38
   Evidence: PMID 27476175

787. MAR03848
   glycine [cytosol] <-> glycine [peroxisome]

788. Transport of Glycine   via Proton Symport, Reversible, Lysosomal, EC 2.7.1.31
   glycine [lysosome] + H+ [lysosome] <-> glycine [cytosol] + H+ [cytosol]
   Genes: SLC36A1
   Evidence: PMID 11390972, 11959859

789. Secretion of Glycine  via Secretory Vesicle (ATP Driven)
   ATP [cytosol] + glycine [cytosol] + H2O [cytosol] -> ADP [cytosol] + glycine [extracellular] + H+ [cytosol] + Pi [cytosol]
   Genes: SLC32A1
   Evidence: PMID 12750892, 15383652 Closed in the default model.

790. MAR07644
   D-alanine [cytosol] + glycine [extracellular] -> D-alanine [extracellular] + glycine [cytosol]
   Genes: SLC7A10 and SLC3A2 Closed in the default model.

791. MAR07645
   D-alanine [extracellular] + H+ [extracellular] -> D-alanine [cytosol] + H+ [cytosol]
   Genes: SLC36A1

792. MAR07643
   D-alanine [cytosol] + glutamine [extracellular] -> D-alanine [extracellular] + glutamine [cytosol]
   Genes: SLC7A10 and SLC3A2 Closed in the default model.

793. MAR09190
   D-alanine [extracellular] -> D-alanine [cytosol]
   Genes: SLC7A10 and SLC3A2 Closed in the default model.

794. MAR07646
   D-alanine [cytosol] -> D-alanine [peroxisome]
   Genes: SLC36A1

795. MAR05724
   glutamine [cytosol] + leucine [extracellular] + Na+ [extracellular] -> glutamine [extracellular] + leucine [cytosol] + Na+ [cytosol]
   Genes: SLC7A6
   Evidence: PMID 14770309, 14770310

796. MAR05625
   glutamine [extracellular] + leucine [cytosol] + Na+ [extracellular] -> glutamine [cytosol] + leucine [extracellular] + Na+ [cytosol]
   Genes: SLC7A6 or SLC7A5
   Evidence: PMID 14770309, 14770310

797. MAR05739
   glutamine [cytosol] + Na+ [extracellular] + proline [extracellular] -> glutamine [extracellular] + Na+ [cytosol] + proline [cytosol]
   Genes: SLC7A6
   Evidence: PMID 14770309, 14770310

798. MAR05626
   glutamine [extracellular] + Na+ [extracellular] + proline [cytosol] -> glutamine [cytosol] + Na+ [cytosol] + proline [extracellular]
   Genes: SLC7A6 or SLC7A5
   Evidence: PMID 14770309, 14770310

799. MAR05769
   glutamine [cytosol] + Na+ [extracellular] + valine [extracellular] -> glutamine [extracellular] + Na+ [cytosol] + valine [cytosol]
   Genes: SLC7A6
   Evidence: PMID 14770309, 14770310

800. MAR05628
   glutamine [extracellular] + Na+ [extracellular] + valine [cytosol] -> glutamine [cytosol] + Na+ [cytosol] + valine [extracellular]
   Genes: SLC7A6 or SLC7A5
   Evidence: PMID 14770309, 14770310

801. MAR05784
   glutamine [cytosol] + Na+ [extracellular] + threonine [extracellular] -> glutamine [extracellular] + Na+ [cytosol] + threonine [cytosol]
   Genes: SLC7A6 or SLC1A5
   Evidence: PMID 14770309, 14770310

802. MAR05629
   glutamine [extracellular] + Na+ [extracellular] + threonine [cytosol] -> glutamine [cytosol] + Na+ [cytosol] + threonine [extracellular]
   Genes: SLC7A6 or SLC1A5
   Evidence: PMID 14770309, 14770310

803. MAR05799
   glutamine [cytosol] + homoserine [extracellular] + Na+ [extracellular] -> glutamine [extracellular] + homoserine [cytosol] + Na+ [cytosol]
   Genes: SLC7A6
   Evidence: PMID 14770309, 14770310

804. MAR05630
   glutamine [extracellular] + homoserine [cytosol] + Na+ [extracellular] -> glutamine [cytosol] + homoserine [extracellular] + Na+ [cytosol]
   Genes: SLC7A6 or SLC7A5
   Evidence: PMID 14770309, 14770310

805. MAR05814
   glutamine [cytosol] + isoleucine [extracellular] + Na+ [extracellular] -> glutamine [extracellular] + isoleucine [cytosol] + Na+ [cytosol]
   Genes: SLC7A6
   Evidence: PMID 14770309, 14770310

806. MAR05631
   glutamine [extracellular] + isoleucine [cytosol] + Na+ [extracellular] -> glutamine [cytosol] + isoleucine [extracellular] + Na+ [cytosol]
   Genes: SLC7A6 or SLC7A5
   Evidence: PMID 14770309, 14770310

807. MAR05909
   glutamine [cytosol] + lysine [extracellular] -> glutamine [extracellular] + lysine [cytosol]
   Genes: SLC7A9 and SLC7A6 and SLC3A1
   Evidence: PMID 14770309, 14770310

808. MAR05837
   glutamine [extracellular] + lysine [cytosol] + Na+ [extracellular] -> glutamine [cytosol] + lysine [extracellular] + Na+ [cytosol]
   Genes: SLC7A6
   Evidence: PMID 14770309, 14770310

809. MAR05941
   glutamine [cytosol] + ornithine [extracellular] -> glutamine [extracellular] + ornithine [cytosol]
   Genes: SLC7A9 and SLC7A6 and SLC3A1
   Evidence: PMID 14770309, 14770310

810. MAR05839
   glutamine [extracellular] + Na+ [extracellular] + ornithine [cytosol] -> glutamine [cytosol] + Na+ [cytosol] + ornithine [extracellular]
   Genes: SLC7A6
   Evidence: PMID 14770309, 14770310

811. MAR05957
   glutamine [cytosol] + histidine [extracellular] -> glutamine [extracellular] + histidine [cytosol]
   Genes: SLC7A9 and SLC7A6 and SLC3A1
   Evidence: PMID 14770309, 14770310

812. MAR05840
   glutamine [extracellular] + histidine [cytosol] + Na+ [extracellular] -> glutamine [cytosol] + histidine [extracellular] + Na+ [cytosol]
   Genes: SLC7A6
   Evidence: PMID 14770309, 14770310

813. MAR05101
   glutamine [cytosol] + H+ [inner mitochondria] -> glutamine [mitochondria] + H+ [mitochondria]
   Evidence: PMID 11004451, 2015813 Closed in the default model.

814. MAR05102
   glutamine [mitochondria] + H+ [inner mitochondria] -> glutamine [cytosol] + H+ [mitochondria] Closed in the default model.

815. L-Glutamine Transport via Electroneutral Transporter
   glutamine [cytosol] -> glutamine [mitochondria]

816. MAR05958
   histidine [extracellular] + serine [cytosol] -> histidine [cytosol] + serine [extracellular]
   Genes: SLC7A9 and SLC7A6 and SLC3A1
   Evidence: PMID 14770309, 14770310

817. MAR05845
   histidine [cytosol] + Na+ [extracellular] + serine [extracellular] -> histidine [extracellular] + Na+ [cytosol] + serine [cytosol]
   Genes: SLC7A6
   Evidence: PMID 14770309, 14770310

818. MAR05959
   histidine [extracellular] + methionine [cytosol] -> histidine [cytosol] + methionine [extracellular]
   Genes: SLC7A9 and SLC7A6 and SLC3A1
   Evidence: PMID 14770309, 14770310

819. MAR05850
   histidine [cytosol] + methionine [extracellular] + Na+ [extracellular] -> histidine [extracellular] + methionine [cytosol] + Na+ [cytosol]
   Genes: SLC7A6
   Evidence: PMID 14770309, 14770310

820. MAR05960
   histidine [extracellular] + tryptophan [cytosol] -> histidine [cytosol] + tryptophan [extracellular]
   Genes: SLC7A9 and SLC7A6 and SLC3A1
   Evidence: PMID 14770309, 14770310

821. MAR05855
   histidine [cytosol] + Na+ [extracellular] + tryptophan [extracellular] -> histidine [extracellular] + Na+ [cytosol] + tryptophan [cytosol]
   Genes: SLC7A6
   Evidence: PMID 14770309, 14770310

822. MAR05961
   histidine [extracellular] + phenylalanine [cytosol] -> histidine [cytosol] + phenylalanine [extracellular]
   Genes: SLC7A9 and SLC7A6 and SLC3A1
   Evidence: PMID 14770309, 14770310

823. MAR05860
   histidine [cytosol] + Na+ [extracellular] + phenylalanine [extracellular] -> histidine [extracellular] + Na+ [cytosol] + phenylalanine [cytosol]
   Genes: SLC7A6
   Evidence: PMID 14770309, 14770310

824. MAR05962
   histidine [extracellular] + tyrosine [cytosol] -> histidine [cytosol] + tyrosine [extracellular]
   Genes: SLC7A9 and SLC7A6 and SLC3A1
   Evidence: PMID 14770309, 14770310

825. MAR05865
   histidine [cytosol] + Na+ [extracellular] + tyrosine [extracellular] -> histidine [extracellular] + Na+ [cytosol] + tyrosine [cytosol]
   Genes: SLC7A6
   Evidence: PMID 14770309, 14770310

826. MAR05964
   histidine [extracellular] + leucine [cytosol] -> histidine [cytosol] + leucine [extracellular]
   Genes: SLC7A9 and SLC7A6 and SLC3A1
   Evidence: PMID 14770309, 14770310

827. MAR05875
   histidine [cytosol] + leucine [extracellular] + Na+ [extracellular] -> histidine [extracellular] + leucine [cytosol] + Na+ [cytosol]
   Genes: SLC7A6
   Evidence: PMID 14770309, 14770310

828. MAR05965
   histidine [extracellular] + proline [cytosol] -> histidine [cytosol] + proline [extracellular]
   Genes: SLC7A9 and SLC7A6 and SLC3A1
   Evidence: PMID 14770309, 14770310

829. MAR05880
   histidine [cytosol] + Na+ [extracellular] + proline [extracellular] -> histidine [extracellular] + Na+ [cytosol] + proline [cytosol]
   Genes: SLC7A6
   Evidence: PMID 14770309, 14770310

830. MAR05967
   histidine [extracellular] + valine [cytosol] -> histidine [cytosol] + valine [extracellular]
   Genes: SLC7A9 and SLC7A6 and SLC3A1
   Evidence: PMID 14770309, 14770310

831. MAR05890
   histidine [cytosol] + Na+ [extracellular] + valine [extracellular] -> histidine [extracellular] + Na+ [cytosol] + valine [cytosol]
   Genes: SLC7A6
   Evidence: PMID 14770309, 14770310

832. MAR05968
   histidine [extracellular] + threonine [cytosol] -> histidine [cytosol] + threonine [extracellular]
   Genes: SLC7A9 and SLC7A6 and SLC3A1
   Evidence: PMID 14770309, 14770310

833. MAR05895
   histidine [cytosol] + Na+ [extracellular] + threonine [extracellular] -> histidine [extracellular] + Na+ [cytosol] + threonine [cytosol]
   Genes: SLC7A6
   Evidence: PMID 14770309, 14770310

834. MAR05969
   histidine [extracellular] + homoserine [cytosol] -> histidine [cytosol] + homoserine [extracellular]
   Genes: SLC7A9 and SLC7A6 and SLC3A1
   Evidence: PMID 14770309, 14770310

835. MAR05900
   histidine [cytosol] + homoserine [extracellular] + Na+ [extracellular] -> histidine [extracellular] + homoserine [cytosol] + Na+ [cytosol]
   Genes: SLC7A6
   Evidence: PMID 14770309, 14770310

836. MAR05970
   histidine [extracellular] + isoleucine [cytosol] -> histidine [cytosol] + isoleucine [extracellular]
   Genes: SLC7A9 and SLC7A6 and SLC3A1
   Evidence: PMID 14770309, 14770310

837. MAR05905
   histidine [cytosol] + isoleucine [extracellular] + Na+ [extracellular] -> histidine [extracellular] + isoleucine [cytosol] + Na+ [cytosol]
   Genes: SLC7A6
   Evidence: PMID 14770309, 14770310

838. MAR06384
   H+ [cytosol] + histidine [extracellular] + Na+ [extracellular] -> H+ [extracellular] + histidine [cytosol] + Na+ [cytosol]
   Genes: SLC38A5 or SLC38A2 or SLC6A14
   Evidence: PMID 12845534 Closed in the default model.

839. MAR06303
   H+ [cytosol] + histidine [cytosol] + lysine [mitochondria] -> H+ [mitochondria] + histidine [mitochondria] + lysine [cytosol]
   Genes: SLC25A2
   Evidence: PMID 14598172 Closed in the default model.

840. MAR06304
   histidine [mitochondria] + lysine [cytosol] + H+ [inner mitochondria] -> H+ [mitochondria] + histidine [cytosol] + lysine [mitochondria]
   Genes: SLC25A2
   Evidence: PMID 14598172 Closed in the default model.

841. MAR06313
   H+ [cytosol] + histidine [cytosol] + ornithine [mitochondria] -> H+ [mitochondria] + histidine [mitochondria] + ornithine [cytosol]
   Genes: SLC25A15 or SLC25A2
   Evidence: PMID 14598172 Closed in the default model.

842. MAR06314
   histidine [mitochondria] + ornithine [cytosol] + H+ [inner mitochondria] -> H+ [mitochondria] + histidine [cytosol] + ornithine [mitochondria]
   Genes: SLC25A15 or SLC25A2
   Evidence: PMID 14598172 Closed in the default model.

843. MAR06316
   citrulline [mitochondria] + histidine [cytosol] + H+ [inner mitochondria] -> citrulline [cytosol] + H+ [mitochondria] + histidine [mitochondria]
   Genes: SLC25A2
   Evidence: PMID 14598172 Closed in the default model.

844. MAR06305
   citrulline [cytosol] + H+ [cytosol] + lysine [mitochondria] -> citrulline [mitochondria] + H+ [mitochondria] + lysine [cytosol]
   Genes: SLC25A2
   Evidence: PMID 14598172 Closed in the default model.

845. MAR06306
   citrulline [mitochondria] + lysine [cytosol] + H+ [inner mitochondria] -> citrulline [cytosol] + H+ [mitochondria] + lysine [mitochondria]
   Genes: SLC25A2
   Evidence: PMID 14598172 Closed in the default model.

846. MAR06315
   citrulline [cytosol] + histidine [mitochondria] + H+ [inner mitochondria] -> citrulline [mitochondria] + H+ [mitochondria] + histidine [cytosol]
   Genes: SLC25A2
   Evidence: PMID 14598172 Closed in the default model.

847. MAR06317
   citrulline [mitochondria] + ornithine [cytosol] + H+ [inner mitochondria] -> citrulline [cytosol] + H+ [mitochondria] + ornithine [mitochondria]
   Genes: SLC25A15 or SLC25A2
   Evidence: PMID 14598172 Closed in the default model.

848. MAR06318
   citrulline [cytosol] + H+ [cytosol] + ornithine [mitochondria] -> citrulline [mitochondria] + H+ [mitochondria] + ornithine [cytosol]
   Genes: SLC25A15 or SLC25A2
   Evidence: PMID 14598172 Closed in the default model.

849. MAR06327
   citrulline [mitochondria] + H+ [inner mitochondria] -> citrulline [cytosol] + H+ [mitochondria]
   Genes: SLC25A15 or SLC25A2
   Evidence: PMID 14598172, 8132483 Closed in the default model.

850. Amino Acid-Polyamine-Organocation (Apc) Tcdb:2.A.3.8.15
   citrulline [cytosol] + ornithine [extracellular] -> citrulline [extracellular] + ornithine [cytosol]
   Genes: SLC7A9
   Evidence: PMID 14770309, 14770310 Closed in the default model.

851. MAR05579
   lysine [cytosol] + ornithine [extracellular] <-> lysine [extracellular] + ornithine [cytosol]
   Genes: SLC7A6 or SLC7A5
   Evidence: PMID 14770309, 14770310